AGORA2 Helicobacter pylori B38: Purine catabolism
Organism: Helicobacter pylori B38
10 reactions and 11 genes.
Reactions are grouped by the subsystem they have in other AGORA2 strains.

- 5-Hydroxyisourate + Water <=> 5-Hydroxy-2-oxo-4-ureido-2,5-dihydro-1H-imidazole-5-carboxylate + proton in the cytoplasm. 5-Hydroxyisourate amidohydrolase, encoded by HELPY_RS01345 or WP_000406656.1 or WP_000924869.1 or HELPY_RS03845.
- Nebularine + hydrogenphosphate <=> Purine + alpha-D-Ribose 1-phosphate in the cytoplasm. Purine nucleoside:orthophosphate ribosyltransferase, encoded by WP_000187696.1 or WP_000725325.1.
- Guanosine + hydrogenphosphate <=> Guanine + alpha-D-Ribose 1-phosphate in the cytoplasm. Purine-Nucleoside Phosphorylase (Guanosine) (EC 2.4.2.1, 2.4.2.15), encoded by HELPY_RS05570 or WP_000725325.1 or WP_000187696.1 or WP_000404084.1.
- Deoxyguanosine + hydrogenphosphate <=> 2-Deoxy-D-ribose 1-phosphate + Guanine in the cytoplasm. Purine-Nucleoside Phosphorylase (Deoxyguanosine) (EC 2.4.2.1, 2.4.2.4), encoded by HELPY_RS05570 or WP_000187696.1 or WP_000725325.1.
- 2-deoxyadenosine + hydrogenphosphate <=> 2-Deoxy-D-ribose 1-phosphate + Adenine in the cytoplasm. Purine-Nucleoside Phosphorylase (Deoxyadenosine) (EC 2.4.2.1), encoded by HELPY_RS05570 or WP_000187696.1 or WP_000725325.1.
- Deoxyinosine + hydrogenphosphate <=> 2-Deoxy-D-ribose 1-phosphate + Hypoxanthine in the cytoplasm. Purine-Nucleoside Phosphorylase (Deoxyinosine) (EC 2.4.2.1, 2.4.2.4), encoded by HELPY_RS05570 or WP_000187696.1 or WP_000725325.1.
- Inosine + hydrogenphosphate <=> Hypoxanthine + alpha-D-Ribose 1-phosphate in the cytoplasm. Purine-Nucleoside Phosphorylase (Inosine) (EC 2.4.2.1, 2.4.2.15), encoded by HELPY_RS05570 or WP_000725325.1 or WP_000187696.1 or WP_000404084.1.
- 5-Ureido-4-imidazole carboxylate + Water + 2 proton <=> 4-Amino-5-imidazolecarboxylic acid + Carbon dioxide + Ammonium in the cytoplasm. 5-Ureido-4-imidazole carboxylate hydrolase, encoded by HELPY_RS00260 or WP_000827276.1.
- Water + Ureidoglycine <=> Ammonium + (-)-Ureidoglycolate in the cytoplasm. Ureidoglycine aminohydrolase (EC 3.5.3.26), encoded by WP_000827276.1 or HELPY_RS00260.
- Diphosphate + Xanthosine 5-phosphate <=> 5-Phospho-alpha-D-ribose 1-diphosphate + Xanthine in the cytoplasm. Xanthine phosphoribosyltransferase, reversible (EC 2.4.2.22, 2.4.2.8), encoded by HELPY_RS03065.